Pathway: Base excision repair - Bordetella bronchiseptica MO149
KEGG pathway bbm03410
Organism: Bordetella bronchiseptica MO149 (Prokaryotes > Bacteria > Betaproteobacteria > Bordetella)
The steps and any description are KEGG's general ones. This genome's genes are matched to them by orthology.
Class: Genetic Information Processing > Replication and repair

## Genes
nth (BN115_3457): endonuclease III [K10773; EC 3.2.2.-, 4.2.99.18]
ung (BN115_0198): uracil-DNA glycosylase [K03648; EC 3.2.2.27]
mutY (BN115_4129): putative A/G-specific adenine glycosylase [K03575; EC 3.2.2.31]
BN115_3199: putative methypurine-DNA glycosylase [K03652; EC 3.2.2.21]
mutM (BN115_0866): formamidopyrimidine-DNA glycosylase [K10563; EC 3.2.2.23, 4.2.99.18]
BN115_1191: DNA-3-methyladenine glycosylase 1 [K01247; EC 3.2.2.21]
BN115_1638: DNA-3-methyladenine glycosylase [K01247; EC 3.2.2.21]
BN115_3835: putative hydrolase [K01246; EC 3.2.2.20]
BN115_3480: bacteriophage-related DNA polymerase [K21929; EC 3.2.2.27]
BN115_4211: putative endonuclease [K01142; EC 3.1.11.2]
BN115_2626: putative exodeoxyribonuclease III [K01142; EC 3.1.11.2]
polA (BN115_1912): DNA polymerase I [K02335; EC 2.7.7.7]
recJ (BN115_2800): single-stranded-DNA-specific exonuclease [K07462; EC 3.1.-.-]
ligA (BN115_3476): DNA ligase [K01972; EC 6.5.1.2]
